Reactions with no subsystem in Arabidopsis thaliana
Subsystem of Model Exported from COBRA Toolbox (LucianaMartins26/DielModels), a genome-scale metabolic model of Arabidopsis thaliana. It holds 1 reaction and 1 gene.

reaction | equation | compartment | EC | gene rule | PMID
glycine decarboxylase | Glycine_m + NAD+ + Tetrahydrofolate → 5,10-Methylenetetrahydrofolate + CO2_m + H+_m + NADH + NH3_m | unknownCompartment5 | 2.1.2.10 | AT1G11860 | - Closed in the default model.